One subsystem of AGORA2 Salmonella enterica subsp enterica serovar Senftenberg str SS209, a genome-scale metabolic model of Salmonella enterica subsp enterica serovar Senftenberg str SS209, version 2.01: 36 reactions and 31 genes.

- ATP + Cobinamide + H+ <=> Adenosyl cobinamide + triphosphate(5-) in the cytosol. Cobinamide adenyltransferase (EC 2.5.1.17), encoded by SS209_RS21080. MetaNetX MNXR81868.
- Adenosyl cobinamide + ATP => Adenosyl cobinamide phosphate + ADP + H+ in the cytosol. Adenosyl cobinamide kinase (EC 2.7.1.156), encoded by SS209_RS15605 or (SS209_RS17335 or WP_000951823.1). MetaNetX MNXR81559.
- Adenosyl cobinamide phosphate + GTP + H+ => Adenosine-GDP-cobinamide + Diphosphate in the cytosol. Adenosyl cobinamide phosphate guanyltransferase (EC 2.7.1.156), encoded by 1147753.3.1811_35.peg. MetaNetX MNXR356.
- Adenosine-GDP-cobinamide + N1-(alpha-D-ribosyl)-5,6-dimethylbenzimidazole => Adenosylcobalamin + GMP + H+ in the cytosol. Adenosylcobalamin 5-phosphate synthase (EC 3.1.3.73), encoded by 1147753.3.1812_37.peg. MetaNetX MNXR81563.
- Adenosyl cobinamide + GTP => Adenosyl cobinamide phosphate + GDP + H+ in the cytosol. Adenosyl cobinamide kinase (GTP) (EC 2.7.1.156), encoded by SS209_RS15605 or (SS209_RS17335 or WP_000951823.1). MetaNetX MNXR85460.
- 2 Cob(I)alamin + H+ + NAD+ <=> 2 Cob(II)alamin + NADH in the cytosol. NADH cobIIalamin oxidoreductase (EC 1.16.1.4), encoded by SS209_RS15430. MetaNetX MNXR84736.
- S-Adenosyl-L-methionine + cobalt-precorrin 3 => S-Adenosyl-L-homocysteine + cobalt-precorrin 4 in the cytosol. precorrin-3B C17-methyltransferase (EC 2.1.1.131), encoded by 1147753.3.1800_9.peg or 1147753.3.1801_9.peg. MetaNetX MNXR68567.
- S-Adenosyl-L-methionine + Precorrin 1 <=> S-Adenosyl-L-homocysteine + dihydrosirohydrochlorin in the cytosol. S adenosyl L methionine precorrin 1 C methyltransferase, encoded by SS209_RS19305. MetaNetX MNXR6043.
- S-Adenosyl-L-methionine + Uroporphyrinogen III <=> S-Adenosyl-L-homocysteine + H+ + Precorrin 1 in the cytosol. S adenosyl L methionine uroporphyrinogen III C methyltransferase, encoded by SS209_RS19305. MetaNetX MNXR5475.
- S-Adenosyl-L-methionine + dihydrosirohydrochlorin => S-Adenosyl-L-homocysteine + H+ + Precorrin 3 A in the cytosol. precorrin-2 C20-methyltransferase (EC 2.1.1.130), encoded by 1147753.3.1804.peg. MetaNetX MNXR4115.
- dihydrosirohydrochlorin + NAD+ => H+ + NADH + sirohydrochlorin in the cytosol. sirohydrochlorin dehydrogenase (NAD) (EC 1.3.1.76, 2.1.1.107), encoded by 1147753.3.2636_1_2.peg or 1147753.3.2636_1_2.peg. MetaNetX MNXR69898.
- Co2+ + sirohydrochlorin => cobalt-precorrin 2 + H+ in the cytosol. sirohydrochlorin cobaltochelatase, irreversible (EC 4.99.1.3), encoded by 1147753.3.1803_3.peg. MetaNetX MNXR85382.
- Fe2+ + sirohydrochlorin => 3 H+ + Siroheme in the cytosol. sirohydrochlorin ferrochelatase (EC 2.1.1.107, 1.3.1.76, 4.99.1.4), encoded by SS209_RS15570 or SS209_RS19305. MetaNetX MNXR69900.
- S-Adenosyl-L-methionine + cobalt-precorrin 4 => S-Adenosyl-L-homocysteine + cobalt-precorrin 5 + H+ in the cytosol. precorrin-4 C11-methyltransferase (EC 2.1.1.133), no gene assigned. MetaNetX MNXR68568.
- S-Adenosyl-L-methionine + cobalt-precorrin 5 + H2O => Acetaldehyde + S-Adenosyl-L-homocysteine + cobalt-precorrin 6 + H+ in the cytosol. precorrin-5 C1-methyltransferase (EC 2.1.1.-), no gene assigned. MetaNetX MNXR68569.
- cobalt-precorrin 6 + H+ + NADPH => cobalt-dihydro-precorrin 6 + NADP+ in the cytosol. precorrin-6A reductase (EC 1.3.1.54), encoded by 1147753.3.1802_15.peg. MetaNetX MNXR82030.
- 2 S-Adenosyl-L-methionine + cobalt-dihydro-precorrin 6 => 2 S-Adenosyl-L-homocysteine + CO2 + cobalt-precorrin 8 + H+ in the cytosol. precorrin-6Y C5,15-methyltransferase (decarboxylating) (EC 2.1.1.132), encoded by 1147753.3.1797_21.peg. MetaNetX MNXR71639.
- cobalt-precorrin 8 <=> Cobyrinate in the cytosol. precorrin-8X methylmutase (EC 5.4.1.2), encoded by 1147753.3.1795_24.peg. MetaNetX MNXR82041.
- 2 ATP + Cobyrinate + 2 L-glutamine + H2O => 2 ADP + Cob(II)yrinate a,c diamide + 2 L-glutamate + H+ + Diphosphate in the cytosol. Cob(II)yrinate a,c-diamide synthase (glutamine-hydrolysing) (EC 6.3.1.-), encoded by 1147753.3.1793_27.peg. MetaNetX MNXR82083.
- 2 Cob(II)yrinate a,c diamide + NADH => 2 Cob(I)yrinate a,c diamide + H+ + NAD+ in the cytosol. cob(II)yrinic acid a,c-diamide reductase (EC 1.16.8.1), no gene assigned. MetaNetX MNXR71302.
- ATP + Cob(I)yrinate a,c diamide + H+ => Adenosyl cobyrinate diamide + triphosphate(5-) in the cytosol. cob(I)yrinic acid a,c-diamide adenosyltransferase (EC 2.5.1.17), encoded by 1147753.3.1778_31.peg or 1147753.3.3031_29.peg. MetaNetX MNXR82082.
- Adenosyl cobyrinate diamide + 4 ATP + 4 L-glutamine + 4 H2O => adenosyl-cobyric acid + 4 ADP + 4 L-glutamate + 4 H+ + 4 phosphate in the cytosol. adenosylcobyric acid synthase (glutamine-hydrolysing) (EC 6.3.5.10), encoded by 1147753.3.1809.peg or 1147753.3.1810.peg. MetaNetX MNXR81554.
- adenosyl-cobyric acid + 1-Aminopropan-2-ol + ATP => Adenosyl cobinamide + ADP + H+ + phosphate in the cytosol. adenosylcobinamide-phosphate synthase (EC 6.3.1.10), encoded by 1147753.3.1919.peg. MetaNetX MNXR81553.
- adenosyl-cobyric acid + D-1-Aminopropan-2-ol O-phosphate + ATP => Adenosyl cobinamide phosphate + ADP + H+ + phosphate in the cytosol. adenosylcobinamide-phosphate synthase (EC 6.3.1.10), encoded by 1147753.3.1794_33.peg. MetaNetX MNXR469.
- S-Adenosyl-L-methionine + Cobalt-precorrin-5b => S-Adenosyl-L-homocysteine + cobalt-precorrin 6 in the cytosol. Precorrin-5 C1-methyltransferase, step 2, encoded by 1147753.3.1796_13.peg. MetaNetX MNXR71638.
- 2 S-Adenosyl-L-methionine + Coproporphyrinogen III => 2 CO2 + 2 5-Deoxyadenosine + 2 L-methionine + Protoporphyrinogen IX in the cytosol. Oxygen Independent coproporphyrinogen-III oxidase (EC 1.3.99.22), encoded by SS209_RS19250. MetaNetX MNXR1273.
- 3 Fumarate + Protoporphyrinogen IX => Protoporphyrin + 3 Succinate in the cytosol. protoporphyrinogen oxidase (anaerobic) (EC 1.3.3.4), encoded by SS209_RS07185. MetaNetX MNXR69778.
- ATP + L-threonine => ADP + H+ + L-Threonine O-3-phosphate in the cytosol. L threonine kinase (EC 2.7.1.177), no gene assigned. MetaNetX MNXR27465.
- H+ + L-Threonine O-3-phosphate => D-1-Aminopropan-2-ol O-phosphate + CO2 in the cytosol. threonine-phosphate decarboxylase (EC 4.1.1.81), encoded by 1147753.3.4849.peg. MetaNetX MNXR5061.
- S-Adenosyl-L-methionine + Precorrin 3B => S-Adenosyl-L-homocysteine + 3 H+ + Precorrin 4 in the cytosol. precorrin-3B C17-methyltransferase (EC 2.1.1.131), encoded by 1147753.3.1800_9.peg or 1147753.3.1801_9.peg. MetaNetX MNXR4114.
- S-Adenosyl-L-methionine + Precorrin 4 => S-Adenosyl-L-homocysteine + H+ + Precorrin 5 in the cytosol. precorrin-4 C11-methyltransferase (EC 2.1.1.133), encoded by 1147753.3.1799.peg. MetaNetX MNXR4113.
- H+ + NADPH + Precorrin 6A => NADP+ + Precorrin 6B in the cytosol. precorrin-6A reductase (EC 1.3.1.54), encoded by 1147753.3.1802_15.peg. MetaNetX MNXR83575.
- 2 S-Adenosyl-L-methionine + Precorrin 6B => 2 S-Adenosyl-L-homocysteine + CO2 + 2 H+ + Precorrin 8 in the cytosol. precorrin-6Y C5,15-methyltransferase (decarboxylating) (EC 2.1.1.132), encoded by 1147753.3.1798_17.peg. MetaNetX MNXR82040.
- H+ + Precorrin 8 => Hydrogenobyrinate in the cytosol. precorrin-8X methylmutase (EC 5.4.1.2), encoded by 1147753.3.1795_24.peg. MetaNetX MNXR83577.
- 2 ATP + 2 L-glutamine + H2O + Hydrogenobyrinate => 2 ADP + 2 L-glutamate + H+ + Hydrogenobyrinate a,c diamide + Diphosphate in the cytosol. Hydrogenobyrinate  <=> Hydrogenobyrinate a,c diamide (EC 6.3.5.9, 6.3.5.11), encoded by 1147753.3.1793_27.peg. MetaNetX MNXR69835.
- N1-(5-Phospho-alpha-D-ribosyl)-5,6-dimethylbenzimidazole + H2O => phosphate + N1-(alpha-D-ribosyl)-5,6-dimethylbenzimidazole in the cytosol. alpha-ribazole 5-phosphate phosphatase (EC 3.1.3.-), encoded by SS209_RS29305. MetaNetX MNXR4671.

Subsystem: Vitamin B12 metabolism